One subsystem of AGORA2 Escherichia coli KTE47, a genome-scale metabolic model of Escherichia coli KTE47, version 2.01: 25 reactions and 47 genes.

1. aconitase (half-reaction A, Citrate hydro-lyase), EC 4.2.1.3
   Citrate <-> cis-Aconitate + H2O  (cytosol)
   Genes: A1S3_RS20490 or ((WP_001552832.1 or A1S3_RS14145) and A1S3_RS14145)

2. aconitase (half-reaction B, Isocitrate hydro-lyase), EC 4.2.1.3
   cis-Aconitate + H2O <-> Isocitrate  (cytosol)
   Genes: A1S3_RS20490 or (A1S3_RS14145 and (A1S3_RS14145 or WP_001552832.1))

3. isocitrate dehydrogenase NAD irreversible
   Isocitrate + NAD+ -> 2-Oxoglutarate + CO2 + NADH  (cytosol)

4. 2-oxoglutarate dehydrogenase, EC 1.2.4.2
   2-Oxoglutarate + H+ + Thiamine diphosphate -> 3-Carboxy-1-hydroxypropyl-ThPP + CO2  (cytosol)
   Genes: 1182654.3.1097_11.peg or 1182654.3.1098_12.peg or 1182654.3.17_11.peg or 1182654.3.18_12.peg or 1182654.3.19_13.peg or 1182654.3.547_13.peg

5. 3-Carboxy-1-hydroxypropyl-ThPP:lipoamide, EC 1.2.4.2
   3-Carboxy-1-hydroxypropyl-ThPP + lipoamide <-> S-Succinyldihydrolipoamide + Thiamine diphosphate  (cytosol)
   Genes: 1182654.3.1097_11.peg or 1182654.3.1098_12.peg or 1182654.3.17_11.peg or 1182654.3.18_12.peg or 1182654.3.19_13.peg or 1182654.3.547_13.peg

6. Isocitrate Dehydrogenase (NADP), EC 1.1.1.42
   Isocitrate + NADP+ -> 2-Oxoglutarate + CO2 + NADPH  (cytosol)
   Genes: 1182654.3.1606_7.peg or 1182654.3.1667_7.peg

7. Isocitrate lyase, EC 4.1.3.1
   Isocitrate -> glyoxylate + Succinate  (cytosol)
   Genes: 1182654.3.4802_41.peg

8. succinate dehydrogenase
   FAD + Succinate -> FADH2 + Fumarate  (cytosol)

9. fumarate reductase, EC 1.3.99.1
   Fumarate + Menaquinol 8 -> Menaquinone 8 + Succinate  (cytosol)
   Genes: 1182654.3.154_26.peg or 1182654.3.155_24.peg

10. Malate dehydrogenase (menaquinone 8 as acceptor), EC 1.1.5.4
   L-malate + Menaquinone 8 -> Menaquinol 8 + Oxaloacetate  (cytosol)
   Genes: 1182654.3.2771_40.peg

11. Malate Dehydrogenase, EC 1.1.1.299, 1.1.1.37
   L-malate + NAD+ <-> H+ + NADH + Oxaloacetate  (cytosol)
   Genes: 1182654.3.1170_38.peg or 1182654.3.23_38.peg or 1182654.3.3594_38.peg or 1182654.3.3813_38.peg

12. ITP oxaloacetate carboxy lyase adding ITP phosphoenolpyruvate forming, irreversible
   ITP(3-) + Oxaloacetate -> CO2 + IDP(3-) + Phosphoenolpyruvate  (cytosol)
   Genes: WP_000050149.1 or A1S3_RS02555

13. Oxaloacetate synthase, reversible, EC 2.3.3.1, 2.3.3.3, 4.1.3.7
   Citrate + CoA + H+ <-> Acetyl-CoA + H2O + Oxaloacetate  (cytosol)
   Genes: 1182654.3.1091.peg

14. phosphoenolpyruvate carboxykinase, EC 4.1.1.49
   ATP + Oxaloacetate -> ADP + CO2 + Phosphoenolpyruvate  (cytosol)
   Genes: A1S3_RS03750

15. succinate dehydrogenase (irreversible) (menaquinone8)
   Menaquinone 8 + Succinate -> Fumarate + Menaquinol 8  (cytosol)
   Genes: 1182654.3.1093_29.peg or 1182654.3.1094_33.peg or 1182654.3.207_27.peg

16. fumarate reductase, EC 1.3.99.1
   2-Demethylmenaquinol 8 + Fumarate -> 2-Demethylmenaquinone 8 + Succinate  (cytosol)
   Genes: 1182654.3.154_26.peg or 1182654.3.155_24.peg

17. succinate dehydrogenase (irreversible), EC 1.3.5.2
   Ubiquinone-8 + Succinate -> Fumarate + Ubiquinol-8  (cytosol)
   Genes: 1182654.3.1093_29.peg or 1182654.3.1094_33.peg or 1182654.3.207_27.peg

18. fumarate reductase, EC 1.3.99.1
   Fumarate + Ubiquinol-8 -> Ubiquinone-8 + Succinate  (cytosol)

19. succinyl-CoA synthetase (ADP-forming), EC 6.2.1.5
   ATP + CoA + Succinate <-> ADP + phosphate + Succinyl-CoA  (cytosol)
   Genes: 1182654.3.1099_21.peg or 1182654.3.1100_20.peg or 1182654.3.20_21.peg or 1182654.3.21_20.peg

20. succinyl-CoA:enzyme N6-(dihydrolipoyl)lysine S-succinyltransferase, irreversible
   dihydrolipoamide + Succinyl-CoA -> S-Succinyldihydrolipoamide + CoA  (cytosol)
   Genes: 1182654.3.1097_11.peg or 1182654.3.1098_12.peg or 1182654.3.17_11.peg or 1182654.3.18_12.peg or 1182654.3.19_13.peg or 1182654.3.547_13.peg

21. Fumarase, EC 4.2.1.2
   Fumarate + H2O <-> L-malate  (cytosol)
   Genes: 1182654.3.121_34.peg or 1182654.3.140_36.peg or 1182654.3.2026_36.peg or 1182654.3.2027_34.peg

22. (S)-Malate:FAD oxidoreductase, irreversible
   FAD + L-malate -> FADH2 + Oxaloacetate  (cytosol)
   Genes: A1S3_RS09655 or WP_000758051.1

23. Malate dehydrogenase (ubiquinone 8 as acceptor), EC 1.1.5.4
   L-malate + Ubiquinone-8 -> Oxaloacetate + Ubiquinol-8  (cytosol)
   Genes: 1182654.3.2771_40.peg

24. Citrate Lyase, EC 4.1.3.6
   Citrate -> Acetate + Oxaloacetate  (cytosol)
   Genes: A1S3_RS17880 or A1S3_RS17885 or A1S3_RS17875

25. succinate dehyrdogenase, EC 1.3.99.1
   FADH2 + Ubiquinone-8 <-> FAD + Ubiquinol-8  (cytosol)
   Genes: ((A1S3_RS22070 or WP_000775540.1 or A1S3_RS17440 or A1S3_RS22320) and (A1S3_RS22325 or A1S3_RS17435)) or A1S3_RS17450 or A1S3_RS17445

Genes: 1182654.3.1097_11.peg, 1182654.3.1098_12.peg, 1182654.3.17_11.peg, 1182654.3.18_12.peg, 1182654.3.19_13.peg, 1182654.3.547_13.peg, A1S3_RS20490, WP_001552832.1, A1S3_RS14145, A1S3_RS17880, A1S3_RS17885, A1S3_RS17875, 1182654.3.154_26.peg, 1182654.3.155_24.peg, 1182654.3.121_34.peg, 1182654.3.140_36.peg, 1182654.3.2026_36.peg, 1182654.3.2027_34.peg, 1182654.3.1606_7.peg, 1182654.3.1667_7.peg, 1182654.3.4802_41.peg, A1S3_RS09655, WP_000758051.1, 1182654.3.1170_38.peg, 1182654.3.23_38.peg, 1182654.3.3594_38.peg, 1182654.3.3813_38.peg, 1182654.3.2771_40.peg, WP_000050149.1, A1S3_RS02555, 1182654.3.1091.peg, A1S3_RS03750, A1S3_RS22070, WP_000775540.1, A1S3_RS17440, A1S3_RS22320, A1S3_RS22325, A1S3_RS17435, A1S3_RS17450, A1S3_RS17445, 1182654.3.1093_29.peg, 1182654.3.1094_33.peg, 1182654.3.207_27.peg, 1182654.3.1099_21.peg, 1182654.3.1100_20.peg, 1182654.3.20_21.peg, 1182654.3.21_20.peg

Subsystem: Citric acid cycle